Cell wall biosynthesis in Salmonella enterica subsp enterica serovar Heidelberg str 41565
Subsystem of AGORA2 Salmonella enterica subsp enterica serovar Heidelberg str 41565, a genome-scale metabolic model of Salmonella enterica subsp enterica serovar Heidelberg str 41565, version 2.01. It holds 38 reactions and 39 genes.

reaction | equation | compartment | EC | gene rule | PMID
R07384 | CMP + 2 H+ + Plasmenylethanolamine <-> 1-Alkenyl-2-acylglycerol + CDP-ethanolamine(1-) | cytosol | - | SEEH1565_RS28635 or WP_000964138.1 | -
Ethanolamine ammonia-lyase | Ethanolamine -> Acetaldehyde + Ammonium | cytosol | 4.3.1.7 | SEEH1565_RS32835 or (WP_000372343.1 or SEEH1565_RS32830) or (SEEH1565_RS39465 or WP_000423763.1) | -
Ethanolamine phosphorylase | Ethanolamine + phosphate -> (2-Aminoethyl)phosphonate + Hydrogen peroxide | cytosol | 4.99.1.- | SEEH1565_RS26565 or SEEH1565_RS30535 | -
glucosamine-1-phosphate N-acetyltransferase | Acetyl-CoA + D-Glucosamine 1-phosphate -> N-Acetyl-D-glucosamine 1-phosphate + CoA + H+ | cytosol | 2.3.1.157 | 1128963.3.3332_5_4.peg | -
glutamine synthetase (uaaAgld) | ATP + Ammonium + Undecaprenyl-diphospho-N-acetylmuramoyl-(N-acetylglucosamine)-L-alanyl-D-glutamyl-L-lysyl-D-alanyl-D-alanine -> ADP + H+ + phosphate + Undecaprenyl-diphospho-N-acetylmuramoyl-(N-acetylglucosamine)-L-alanyl-D-glutaminyl-L-lysyl-D-alanyl-D-alanine | cytosol | 6.3.1.2 | SEEH1565_RS39775 | -
Hexadecanoyl(palmitoyl)-glycerol-3-phosphate O-acyltransferase | Glycerol 3-phosphate + fa6coa,Iso-C16:0 CoA Isohexadecanoyl-CoA <-> 1-hexadecanoyl-sn-glycerol 3-phosphate + CoA | cytosol | - | (SEEH1565_RS35600 or WP_001272784.1) or (SEEH1565_RS39270 and SEEH1565_RS38035) | -
phosphoglucosamine mutase | D-Glucosamine 1-phosphate <-> D-Glucosamine 6-phosphate | cytosol | 5.4.2.10 | 1128963.3.2596_3.peg | -
Stearoyl-glycerol-3-phosphate O-acyltransferase | Glycerol 3-phosphate + Stearoyl-CoA (n-C18:0CoA) -> 1-octadecanoyl-sn-glycerol 3-phosphate + CoA | cytosol | - | (SEEH1565_RS35600 or WP_001272784.1) or (SEEH1565_RS38035 and SEEH1565_RS39270) | -
Tetradecanoyl-CoA(myristoyl)-glycerol-3-phosphate O-acyltransferase | Glycerol 3-phosphate + Tetradecanoyl-CoA (n-C14:0CoA) <-> 1-tetradecanoyl-sn-glycerol 3-phosphate + CoA | cytosol | - | (SEEH1565_RS35600 or WP_001272784.1) or (SEEH1565_RS38035 and SEEH1565_RS39270) | -
dTDP-4-amino-4,6-dideoxy-D-glucose transaminase | dTDP-4-dehydro-6-deoxy-alpha-D-glucose(2-) + L-glutamate -> 2-Oxoglutarate + dTDP-4-amino-4,6-dideoxy-D-galactose | cytosol | 2.6.1.59 | SEEH1565_RS31565 | -
dTDP-4-amino-4,6-dideoxy-D-glucose acetyltransferase | Acetyl-CoA + dTDP-4-amino-4,6-dideoxy-D-galactose -> CoA + dTDP-4-acetamido-4,6-dideoxy-D-galactose + H+ | cytosol | 2.3.1.210 | SEEH1565_RS31570 | -
DTDP-4-Dehydrorhamnose 3, 5-Epimerase | dTDP-4-dehydro-6-deoxy-alpha-D-glucose(2-) -> dTDP-4-dehydro-6-deoxy-L-mannose(2-) | cytosol | 5.1.3.13 | WP_001519907.1 or SEEH1565_RS46040 | -
myristoyl-lipoteichoic acid synthesis (n=24), linked, N-acetylglucosamine substituted | Myristoyllipoteichoic acid (n=24), linked, unsubstituted + 24 UDP-N-acetyl-alpha-D-glucosamine(2-) <-> 24 H+ + Myristoyllipoteichoic acid (n=24), linked, N-acetyl-D-glucosamine + 24 UDP | cytosol | 2.7.8.- | SEEH1565_RS31600 | -
palmitoyl-lipoteichoic acid synthesis (n=24), linked, N-acetylglucosamine substituted | Palmitoyllipoteichoic acid (n=24), linked, unsubstituted + 24 UDP-N-acetyl-alpha-D-glucosamine(2-) <-> 24 H+ + Palmitoyllipoteichoic acid (n=24), linked, N-acetyl-D-glucosamine + 24 UDP | cytosol | 2.7.8.- | SEEH1565_RS31600 | -
stearoyl-lipoteichoic acid synthesis (n=24), linked, N-acetylglucosamine substituted | Stearoyllipoteichoic acid (n=24), linked, unsubstituted + 24 UDP-N-acetyl-alpha-D-glucosamine(2-) <-> 24 H+ + Stearoyllipoteichoic acid (n=24), linked, N-acetyl-D-glucosamine + 24 UDP | cytosol | 2.7.8.- | SEEH1565_RS31600 | -
anteisopentadecanoyl-lipoteichoic acid synthesis (n=24), linked, N-acetylglucosamine substituted | Anteisopentadecanoyllipoteichoic acid (n=24), linked, unsubstituted + 24 UDP-N-acetyl-alpha-D-glucosamine(2-) <-> Anteisopentadecanoyllipoteichoic acid (n=24), linked, N-acetyl-D-glucosamine + 24 H+ + 24 UDP | cytosol | 2.7.8.- | SEEH1565_RS31600 | -
anteisoheptadecanoyl-lipoteichoic acid synthesis (n=24), linked, N-acetylglucosamine substituted | Anteisoheptadecanoyllipoteichoic acid (n=24), linked, unsubstituted + 24 UDP-N-acetyl-alpha-D-glucosamine(2-) <-> Anteisoheptadecanoyllipoteichoic acid (n=24), linked, N-acetyl-D-glucosamine + 24 H+ + 24 UDP | cytosol | 2.7.8.- | SEEH1565_RS31600 | -
isotetradecanoyl-lipoteichoic acid synthesis (n=24), linked, N-acetylglucosamine substituted | Isotetradecanoyllipoteichoic acid (n=24), linked, unsubstituted + 24 UDP-N-acetyl-alpha-D-glucosamine(2-) <-> 24 H+ + Isotetradecanoyllipoteichoic acid (n=24), linked, N-acetyl-D-glucosamine + 24 UDP | cytosol | 2.7.8.- | SEEH1565_RS31600 | -
isopentadecanoyl-lipoteichoic acid synthesis (n=24), linked, N-acetylglucosamine substituted | Isopentadecanoyllipoteichoic acid (n=24), linked, unsubstituted + 24 UDP-N-acetyl-alpha-D-glucosamine(2-) <-> 24 H+ + Isopentadecanoyllipoteichoic acid (n=24), linked, N-acetyl-D-glucosamine + 24 UDP | cytosol | 2.7.8.- | SEEH1565_RS31600 | -
isohexadecanoyl-lipoteichoic acid synthesis (n=24), linked, N-acetylglucosamine substituted | Isohexadecanoyllipoteichoic acid (n=24), linked, unsubstituted + 24 UDP-N-acetyl-alpha-D-glucosamine(2-) <-> 24 H+ + Isohexadecanoyllipoteichoic acid (n=24), linked, N-acetyl-D-glucosamine + 24 UDP | cytosol | 2.7.8.- | SEEH1565_RS31600 | -
isoheptadecanoyl-lipoteichoic acid synthesis (n=24), linked, N-acetylglucosamine substituted | Isoheptadecanoyllipoteichoic acid (n=24), linked, unsubstituted + 24 UDP-N-acetyl-alpha-D-glucosamine(2-) <-> 24 H+ + Isoheptadecanoyllipoteichoic acid (n=24), linked, N-acetyl-D-glucosamine + 24 UDP | cytosol | 2.7.8.- | SEEH1565_RS31600 | -
UDP-N-acetylenolpyruvoylglucosamine reductase | H+ + NADPH + UDP-N-acetyl-3-O-(1-carboxyvinyl)-D-glucosamine -> NADP+ + UDP-N-acetylmuramate | cytosol | 1.1.1.158 | WP_000149795.1 or SEEH1565_RS49500 | -
UDP-N-acetylmuramoyl-L-alanine synthetase | L-alanine + ATP + UDP-N-acetylmuramate -> ADP + H+ + phosphate + UDP-N-acetylmuramoyl-L-alanine | cytosol | 6.3.2.8 | SEEH1565_RS28655 or (WP_000919206.1 or WP_000167221.1) | -
UDP-N-acetylmuramoyl-L-alanyl-D-glutamate synthetase | ATP + D-Glutamate + UDP-N-acetylmuramoyl-L-alanine -> ADP + H+ + phosphate + UDP-N-acetylmuramoyl-L-alanyl-D-glutamate | cytosol | 6.3.2.9 | SEEH1565_RS28640 | -
UDP-N-acetylmuramoyl-L-alanyl-D-glutamate:L-lysine ligase | ATP + L-lysine + UDP-N-acetylmuramoyl-L-alanyl-D-glutamate <-> ADP + H+ + phosphate + UDP-N-acetylmuramoyl-L-alanyl-alpha-D-glutamyl-L-lysine | cytosol | - | SEEH1565_RS35220 or WP_001531806.1 | -
UDP-N-acetylmuramoyl-L-alanyl-D-glutamyl-meso-2,6-diaminopimelate synthetase | meso-2,6-Diaminoheptanedioate + ATP + UDP-N-acetylmuramoyl-L-alanyl-D-glutamate -> ADP + H+ + phosphate + UDP-N-acetylmuramoyl-L-alanyl-D-gamma-glutamyl-meso-2,6-diaminopimelate | cytosol | 6.3.2.13 | SEEH1565_RS28625 | -
UDP-N-acetylmuramoyl-L-alanyl-D-glutamyl-meso-2,6-diaminopimeloyl-D-alanyl-D-alanine synthetase | D-Alanyl-D-alanine + ATP + UDP-N-acetylmuramoyl-L-alanyl-D-gamma-glutamyl-meso-2,6-diaminopimelate -> ADP + H+ + phosphate + UDP-N-acetylmuramoyl-L-alanyl-D-glutamyl-meso-2,6-diaminopimeloyl-D-alanyl-D-alanine | cytosol | 6.3.2.15 | - | -
phospho-N-acetylmuramoyl-pentapeptide-transferase (meso-2,6-diaminopimelate) | Undecaprenyl phosphate + UDP-N-acetylmuramoyl-L-alanyl-D-glutamyl-meso-2,6-diaminopimeloyl-D-alanyl-D-alanine -> Undecaprenyl-diphospho-N-acetylmuramoyl-L-alanyl-D-glutamyl-meso-2,6-diaminopimeloyl-D-alanyl-D-alanine + UMP | cytosol | 2.7.8.13 | WP_000964138.1 or SEEH1565_RS28635 | -
UDP-N-acetylglucosamine-N-acetylmuramyl-(pentapeptide)pyrophosphoryl-undecaprenol N-acetylglucosamine transferase | UDP-N-acetyl-alpha-D-glucosamine(2-) + Undecaprenyl-diphospho-N-acetylmuramoyl-L-alanyl-D-glutamyl-meso-2,6-diaminopimeloyl-D-alanyl-D-alanine -> H+ + Undecaprenyl-diphospho-N-acetylmuramoyl-(N-acetylglucosamine)-L-ala-D-glu-meso-2,6-diaminopimeloyl-D-ala-D-ala + UDP | cytosol | 2.4.1.227 | WP_000016613.1 or SEEH1565_RS28650 | -
glutamine synthetase (uaagmda) | ATP + Ammonium + Undecaprenyl-diphospho-N-acetylmuramoyl-(N-acetylglucosamine)-L-ala-D-glu-meso-2,6-diaminopimeloyl-D-ala-D-ala -> ADP + H+ + phosphate + Undecaprenyl-diphospho-N-acetylmuramoyl-(N-acetylglucosamine)-L-alanyl-D-glutaminyl-meso-2,6-diaminopimeloyl-D-alanyl-D-alanine | cytosol | 6.3.1.2 | SEEH1565_RS39775 | -
Peptidoglycan subunit synthesis | Peptidoglycan polymer (n-1 subunits) + H+ + Undecaprenyl-diphospho-N-acetylmuramoyl-(N-acetylglucosamine)-L-ala-D-glu-meso-2,6-diaminopimeloyl-D-ala-D-ala -> Peptidoglycan polymer (n subunits) + CO2 + Undecaprenyl diphosphate | cytosol | - | SEEH1565_RS26630 or SEEH1565_RS36370 | -
undecaprenyl-diphosphatase | H2O + Undecaprenyl diphosphate -> H+ + phosphate + Undecaprenyl phosphate | cytosol | 3.6.1.27 | WP_001531378.1 or WP_001281933.1 or SEEH1565_RS38025 | -
UDP-N-acetylglucosamine:undecaprenylphosphate N-acetylglucosamine -1-phosphate transferase | UDP-N-acetyl-alpha-D-glucosamine(2-) + Undecaprenyl phosphate -> UMP + Undecaprenyl diphospho N-acetyl-glucosamine | cytosol | 2.7.8.33 | SEEH1565_RS31600 | -
phospho-N-acetylmuramoyl-pentapeptide-transferase (gamma-glutamate) | UDP-N-acetylmuramoyl-L-alanyl-gamma-D-glutamyl-L-lysyl-D-alanyl-D-alanine + Undecaprenyl phosphate -> Undecaprenyl-diphospho-N-acetylmuramoyl-L-alanyl-gamma-D-glutamyl-L-lysyl-D-alanyl-D-alanine + UMP | cytosol | 2.7.8.13 | SEEH1565_RS28635 or WP_000964138.1 | -
UDP-N-acetylglucosamine-N-acetylmuramyl-(pentapeptide)pyrophosphoryl-undecaprenol N-acetylglucosamine transferase | Undecaprenyl-diphospho-N-acetylmuramoyl-L-alanyl-gamma-D-glutamyl-L-lysyl-D-alanyl-D-alanine + UDP-N-acetyl-alpha-D-glucosamine(2-) -> H+ + Undecaprenyl-diphospho-N-acetylmuramoyl-(N-acetylglucosamine)-L-alanyl-gamma-D-glutamyl-L-lysyl-D-alanyl-D-alanine + UDP | cytosol | 2.4.1.227 | SEEH1565_RS28650 or WP_000016613.1 | -
glutamine synthetase (uaaGgla) | ATP + Ammonium + Undecaprenyl-diphospho-N-acetylmuramoyl-(N-acetylglucosamine)-L-alanyl-gamma-D-glutamyl-L-lysyl-D-alanyl-D-alanine -> ADP + H+ + phosphate + Undecaprenyl-diphospho-N-acetylmuramoyl-(N-acetylglucosamine)-L-alanyl-D-isoglutaminyl-L-lysyl-D-alanyl-D-alanine | cytosol | 6.3.1.2 | SEEH1565_RS39775 | -
Undecaprenyl diphosphate synthase | Farnesyl diphosphate + 8 Isopentenyl diphosphate -> 8 Diphosphate + Undecaprenyl diphosphate | cytosol | 2.5.1.31 | SEEH1565_RS36525 | -
URFGTT | 2-Octaprenyl-6-methoxy-1,4-benzoquinone + S-Adenosyl-L-methionine -> 2-Octaprenyl-3-methyl-6-methoxy-1,4-benzoquinone + S-Adenosyl-L-homocysteine + H+ | cytosol | 2.1.1.- | 1128963.3.1047_13.peg | -

Genes: SEEH1565_RS31600, SEEH1565_RS35220, WP_001531806.1, SEEH1565_RS28635, WP_000964138.1, SEEH1565_RS32835, WP_000372343.1, SEEH1565_RS32830, SEEH1565_RS39465, WP_000423763.1, SEEH1565_RS26565, SEEH1565_RS30535, 1128963.3.3332_5_4.peg, SEEH1565_RS39775, SEEH1565_RS35600, WP_001272784.1, SEEH1565_RS39270, SEEH1565_RS38035, SEEH1565_RS26630, SEEH1565_RS36370, 1128963.3.2596_3.peg, SEEH1565_RS31570, SEEH1565_RS31565, WP_001519907.1, SEEH1565_RS46040, SEEH1565_RS28625, SEEH1565_RS28650, WP_000016613.1, SEEH1565_RS28640, SEEH1565_RS28655, WP_000919206.1, WP_000167221.1, WP_000149795.1, SEEH1565_RS49500, WP_001531378.1, WP_001281933.1, SEEH1565_RS38025, SEEH1565_RS36525, 1128963.3.1047_13.peg